Path2Models BMID000000141657: Cysteine and methionine metabolism
Organism: Clostridium botulinum (strain Alaska E43 / Type E3)
34 reactions and 41 genes.
The model assigns no subsystems; reactions are grouped by the KEGG pathway of their KEGG reaction, so a group may be only a fragment of its pathway. Arrows are two-way because the pipeline did not curate directions.

reaction | equation | compartment | EC | gene rule | PMID
ATP:L-aspartate 4-phosphotransferase | ATP + L-aspartate(1-) ⇌ 4-phosphonato-L-aspartic acid(2-) + ADP | intracellular | 2.7.2.4 | CLH_0981 or CLH_1233 or MetaCyc_GHKO_977_MONOMER or MetaCyc_GHKO_1229_MONOMER | -
L-Aspartate-4-semialdehyde:NADP+ oxidoreductase (phosphorylating) | H(+) + 4-phosphonato-L-aspartic acid(2-) + NADPH ⇌ L-aspartate 4-semialdehyde + NADP(+) + phosphate | intracellular | 1.2.1.11 | CLH_2255 or MetaCyc_GHKO_2247_MONOMER | -
L-Homoserine:NAD+ oxidoreductase | H(+) + NADH(2-) + L-aspartate 4-semialdehyde ⇌ L-homoserine zwitterion + NAD(+) | intracellular | 1.1.1.3 | CLH_0975 | -
L-homoserine:NADP+ oxidoreductase | H(+) + L-aspartate 4-semialdehyde + NADPH ⇌ L-homoserine zwitterion + NADP(+) | intracellular | 1.1.1.3 | CLH_0975 or MetaCyc_GHKO_971_MONOMER | -
Succinyl-CoA:L-homoserine O-succinyltransferase | CoA + O-succinyl-L-homoserinate(1-) ⇌ L-homoserine zwitterion + succinyl-CoA(5-) | intracellular | 2.3.1.46 | CLH_2655 | -
Acetyl-CoA:L-homoserine O-acetyltransferase | CoA + O-acetyl-L-homoserine zwitterion ⇌ acetyl-CoA(4-) + L-homoserine zwitterion | intracellular | 2.3.1.31 | - | -
acetyl-CoA:L-serine O-acetyltransferase | CoA + O-acetyl-L-serine zwitterion ⇌ acetyl-CoA(4-) + L-serine | intracellular | 2.3.1.30 | CLH_2827 or MetaCyc_GHKO_2818_MONOMER | -
L-Serine hydro-lyase | 2-aminoacrylic acid + H2O ⇌ L-serine | intracellular | 4.3.1.17 | CLH_2859 or CLH_2860 | -
L-serine hydro-lyase (adding homocysteine; L-cystathionine-forming) | H2O + L-cystathionine dizwitterion ⇌ homocysteine zwitterion + L-serine | intracellular | 4.2.1.22 | MetaCyc_GHKO_331_MONOMER | -
5-Methyltetrahydrofolate:L-homocysteine S-methyltransferase | L-methionine zwitterion + (6S)-5,6,7,8-tetrahydrofolate ⇌ homocysteine zwitterion + 5-methyltetrahydrofolate(2-) | intracellular | 2.1.1.13, 2.1.1.14 | CLH_2581 or MetaCyc_GHKO_2573_MONOMER | -
S-(5-deoxy-D-ribos-5-yl)-L-homocysteine homocysteine-lyase [(4S)-4,5-dihydroxypentan-2,3-dione-forming] | homocysteine zwitterion + (S)-4,5-dihydroxypentane-2,3-dione ⇌ S-(5-deoxy-D-ribos-5-yl)-L-homocysteine zwitterion | intracellular | 4.4.1.21 | CLH_2583 or MetaCyc_GHKO_2575_MONOMER | -
S-Adenosyl-L-homocysteine homocysteinylribohydrolase | adenine + S-(5-deoxy-D-ribos-5-yl)-L-homocysteine zwitterion ⇌ S-adenosyl-L-homocysteine + H2O | intracellular | 3.2.2.9 | CLH_3183 or MetaCyc_GHKO_3171_MONOMER | -
S-Adenosyl-L-methionine:DNA (cytosine-5-)-methyltransferase | H(+) + a DNA 5-methylcytosine + S-adenosyl-L-homocysteine ⇌ DNA-Cytosines + S-adenosyl-L-methionine | intracellular | 2.1.1.37 | CLH_2487 or MetaCyc_GHKO_2479_MONOMER | -
S-adenosyl-L-methionine carboxy-lyase [(5-deoxy-5-adenosyl)(3-aminopropyl)methylsulfonium-forming] | H(+) + S-adenosyl-L-methionine ⇌ CO(2) + S-adenosylmethioninaminium | intracellular | 4.1.1.50 | CLH_0945 or MetaCyc_GHKO_941_MONOMER | -
S-adenosylmethioninamine:putrescine 3-aminopropyltransferase | H(+) + spermidine(3+) + 5'-S-methyl-5'-thioadenosine ⇌ putrescine + S-adenosylmethioninaminium | intracellular | 2.5.1.16 | CLH_0947 or MetaCyc_GHKO_943_MONOMER | -
S-adenosylmethioninamine:spermidine 3-aminopropyltransferase | H(+) + 5'-S-methyl-5'-thioadenosine + spermine(4+) ⇌ spermidine(3+) + S-adenosylmethioninaminium | intracellular | 2.5.1.16, 2.5.1.22 | CLH_0947 | -
ATP:L-methionine S-adenosyltransferase | H2O + ATP + L-methionine zwitterion ⇌ diphosphate(3-) + S-adenosyl-L-methionine + phosphate | intracellular | 2.5.1.6 | CLH_0507 or MetaCyc_GHKO_504_MONOMER | -
S-Adenosyl-L-methionine:L-homocysteine S-methyltransferase | H(+) + S-adenosyl-L-homocysteine + L-methionine zwitterion ⇌ homocysteine zwitterion + S-adenosyl-L-methionine | intracellular | 2.1.1.-, 2.1.1.10 | CLH_2581 | -
O-acetyl-L-homoserine:hydrogen sulfide S-(3-amino-3-carboxypropyl)transferase | O-acetyl-L-homoserine zwitterion + hydrogen sulfide ⇌ homocysteine zwitterion + acetate | intracellular | 2.5.1.49, 4.2.99.10, 4.2.99.8 | CLH_0332 or MetaCyc_GHKO_331_MONOMER | -
O3-acetyl-L-serine:hydrogen-sulfide 2-amino-2-carboxyethyltransferase | acetate + L-cysteine zwitterion ⇌ O-acetyl-L-serine zwitterion + hydrogen sulfide | intracellular | 2.5.1.47, 2.5.1.49, 2.5.1.65, 4.2.99.8 | CLH_1484 or CLH_2828 or MetaCyc_GHKO_331_MONOMER or MetaCyc_GHKO_1479_MONOMER or MetaCyc_GHKO_2819_MONOMER | -
O3-Acetyl-L-serine acetate-lyase (adding hydrogen sulfide) | H(+) + S-sulfo-L-cysteine + acetate ⇌ trioxidosulfanidosulfate(1-) + O-acetyl-L-serine zwitterion | intracellular | 2.5.1.47, 2.5.1.48 | MetaCyc_GHKO_331_MONOMER or MetaCyc_GHKO_1479_MONOMER or MetaCyc_GHKO_2819_MONOMER | -
O-acetyl-L-homoserine acetate-lyase (L-homocysteine forming) | H(+) + thioredoxin + trioxidosulfanidosulfate(1-) + O-acetyl-L-homoserine zwitterion ⇌ homocysteine zwitterion + thioredoxin disulfide + acetate + HSO(3)(-) | intracellular | 2.5.1.49 | CLH_0332 | -
Trimethylaminoacetate:L-homosysteine S-methyltransferase | homocysteine zwitterion + betaine ⇌ N,N-dimethylglycine zwitterion + L-methionine zwitterion | intracellular | 2.1.1.5 | CLH_2581 | -
5-Methyltetrahydropteroyltri-L-glutamate:L-homocysteine S-methyltransferase | homocysteine zwitterion + 5-methyltetrahydropteroyltri-L-glutamate(4-) ⇌ tetrahydropteroyltri-L-glutamate(4-) + L-methionine zwitterion | intracellular | 2.1.1.14 | CLH_2581 | -
L-cystathionine L-homocysteine-lyase (deaminating; pyruvate-forming) | H2O + L-cystathionine dizwitterion ⇌ homocysteine zwitterion + NH4(+) + pyruvate | intracellular | 4.4.1.8 | MetaCyc_GHKO_331_MONOMER | -
L-cystathionine cysteine-lyase (deaminating; 2-oxobutanoate-forming) | H2O + L-cystathionine dizwitterion ⇌ NH4(+) + 2-oxobutanoate + L-cysteine zwitterion | intracellular | 4.4.1.1 | MetaCyc_GHKO_331_MONOMER | -
L-cysteine:2-oxoglutarate aminotransferase | 2-oxoglutarate + L-cysteine zwitterion ⇌ 3-mercaptopyruvate + glutamate(1-) | intracellular | 2.6.1.1 | CLH_0758 or CLH_3045 | -
3-Mercaptolactate:NAD+ oxidoreductase | H(+) + NADH(2-) + 3-mercaptopyruvate ⇌ NAD(+) + 3-Mercaptolactate | intracellular | 1.1.1.27 | CLH_2335 or CLH_3305 | -
L-Cysteine:2-oxoglutarate aminotransferase | 2-oxoglutarate + L-cysteine zwitterion ⇌ 3-mercaptopyruvate + L-glutamate | intracellular | 2.6.1.1, 2.6.1.3 | CLH_0758 or CLH_3045 | -
L-cysteate:2-oxoglutarate aminotransferase | 2-oxoglutarate + L-cysteate(1-) ⇌ 3-sulfonatopyruvate(2-) + L-glutamate | intracellular | 2.6.1.1 | CLH_0758 or CLH_3045 or MetaCyc_GHKO_3036_MONOMER or MetaCyc_GHKO_3206_MONOMER or MetaCyc_GHKO_753_MONOMER or MetaCyc_GHKO_2719_MONOMER | -
3-sulfino-L-alanine:2-oxoglutarate aminotransferase | 2-oxoglutarate + 3-sulfino-L-alanine ⇌ 3-sulfinyl-pyruvate + L-glutamate | intracellular | 2.6.1.-, 2.6.1.1 | CLH_0758 or CLH_3045 | -
O-Succinyl-L-homoserine succinate-lyase (adding cysteine) | H(+) + succinate(2-) + L-cystathionine dizwitterion ⇌ L-cysteine zwitterion + O-succinyl-L-homoserinate(1-) | intracellular | 2.5.1.48, 4.2.99.9 | MetaCyc_GHKO_331_MONOMER | -
Methylthioadenosine methylthioribohydrolase | adenine + 5-S-methyl-5-thio-alpha-D-ribofuranose ⇌ 5'-S-methyl-5'-thioadenosine + H2O | intracellular | 3.2.2.16, 3.2.2.9 | CLH_3183 or MetaCyc_GHKO_3171_MONOMER | -
5-Methylthio-5-deoxy-D-ribose-1-phosphate ketol-isomerase | S-methyl-5-thio-alpha-D-ribose 1-phosphate(2-) ⇌ S-methyl-5-thio-D-ribulose 1-phosphate(2-) | intracellular | 5.3.1.23 | - | -